Beta oxidation of even-chain fatty acids (peroxisomal) in Homo sapiens
Subsystem of blankName (saracardoso/Metabolic_Models), a genome-scale metabolic model of Homo sapiens. It holds 50 reactions and 9 genes.

reaction | equation | compartment | EC | gene rule | PMID
MAR03053 | 12,15,18,21-tetracosatetraenoyl-CoA + 11 CoA + 11 H2O + 11 NAD+ + 7 O2 → 12 acetyl-CoA + 11 H+ + 7 H2O2 + 11 NADH | peroxisome | - | - | - Closed in the default model.
MAR03054 | (9Z,12Z,15Z,18Z,21Z)-tetracosapentaenoyl-CoA + 11 CoA + 11 H2O + 11 NAD+ + 6 O2 → 12 acetyl-CoA + 11 H+ + 6 H2O2 + 11 NADH | peroxisome | - | - | - Closed in the default model.
MAR03055 | (9Z,12Z,15Z,18Z)-tetracosatetraenoyl-CoA + 11 CoA + 11 H2O + 11 NAD+ + 11 O2 → 12 acetyl-CoA + 3 H+ + 11 H2O2 + 11 NADH | peroxisome | - | - | - Closed in the default model.
MAR03057 | hexacosanoyl-CoA + O2 → (2E)-hexacosenoyl-CoA + H2O2 | peroxisome | 1.3.3.6 | ACOX3 or ACOX1 | 7876265, 17458872
MAR03058 | (2E)-hexacosenoyl-CoA + H2O → 3-hydroxyhexacosanoyl-CoA | peroxisome | 4.2.1.17 | HADHA and EHHADH and ECI1 and ECI2 | 16385454, 8902629, 9089413
MAR03059 | 3-hydroxyhexacosanoyl-CoA + NAD+ → 3-oxohexacosanoyl-CoA + H+ + NADH | peroxisome | 1.1.1.35, 1.1.1.211 | ACAA1 and EHHADH and HSD17B4 | 16385454, 8902629, 9089413
MAR03060 | 3-oxohexacosanoyl-CoA + CoA → acetyl-CoA + tetracosanoyl-CoA | peroxisome | 2.3.1.16 | ACAA1 and MYO5B | 1679347
MAR03062 | O2 + tetracosanoyl-CoA → (2E)-tetracosenoyl-CoA + H2O2 | peroxisome | 1.3.3.6 | ACOX3 or ACOX1 | -
MAR03063 | (2E)-tetracosenoyl-CoA + H2O → 3-hydroxytetracosanoyl-CoA | peroxisome | 4.2.1.17 | HADHA and EHHADH and ECI1 and ECI2 | -
MAR03064 | 3-hydroxytetracosanoyl-CoA + NAD+ → 3-oxotetracosanoyl-CoA + H+ + NADH | peroxisome | 1.1.1.35, 1.1.1.211 | ACAA1 and EHHADH and HSD17B4 | -
MAR03065 | 3-oxotetracosanoyl-CoA + CoA → acetyl-CoA + docosanoyl-CoA | peroxisome | 2.3.1.16 | ACAA1 and MYO5B | -
MAR03066 | docosanoyl-CoA + O2 → (2E)-docosenoyl-CoA + H2O2 | peroxisome | 1.3.3.6 | ACOX3 or ACOX1 | -
MAR03067 | (2E)-docosenoyl-CoA + H2O → 3-hydroxydocosanoyl-CoA | peroxisome | 4.2.1.17 | HADHA and EHHADH and ECI1 and ECI2 | -
MAR03068 | 3-hydroxydocosanoyl-CoA + NAD+ → 3-oxodocosanoyl-CoA + H+ + NADH | peroxisome | 1.1.1.35, 1.1.1.211 | ACAA1 and EHHADH and HSD17B4 | -
MAR03069 | 3-oxodocosanoyl-CoA + CoA → acetyl-CoA + eicosanoyl-CoA | peroxisome | 2.3.1.16 | ACAA1 and MYO5B | -
MAR03070 | eicosanoyl-CoA + O2 → (2E)-eicosenoyl-CoA + H2O2 | peroxisome | 1.3.3.6 | ACOX3 or ACOX1 | -
MAR03071 | (2E)-eicosenoyl-CoA + H2O → 3-hydroxyeicosanoyl-CoA | peroxisome | 4.2.1.17 | HADHA and EHHADH and ECI1 and ECI2 | -
MAR03072 | 3-hydroxyeicosanoyl-CoA + NAD+ → 3-oxoeicosanoyl-CoA + H+ + NADH | peroxisome | 1.1.1.35, 1.1.1.211 | ACAA1 and EHHADH and HSD17B4 | -
MAR03073 | 3-oxoeicosanoyl-CoA + CoA → acetyl-CoA + stearoyl-CoA | peroxisome | 2.3.1.16 | ACAA1 and MYO5B | -
MAR03074 | O2 + stearoyl-CoA → (2E)-octadecenoyl-CoA + H2O2 | peroxisome | 1.3.3.6 | ACOX3 or ACOX1 | -
MAR03075 | (2E)-octadecenoyl-CoA + H2O → 3-hydroxyoctadecanoyl-CoA | peroxisome | 4.2.1.17 | HADHA and EHHADH and ECI1 and ECI2 | -
MAR03076 | 3-hydroxyoctadecanoyl-CoA + NAD+ → 3-oxooctadecanoyl-CoA + H+ + NADH | peroxisome | 1.1.1.35, 1.1.1.211 | ACAA1 and EHHADH and HSD17B4 | -
MAR03077 | 3-oxooctadecanoyl-CoA + CoA → acetyl-CoA + palmitoyl-CoA | peroxisome | 2.3.1.16 | ACAA1 and MYO5B | -
MAR03078 | O2 + palmitoyl-CoA → (2E)-hexadecenoyl-CoA + H2O2 | peroxisome | 1.3.3.6 | ACOX3 or ACOX1 | 17603022, 6240978, 7876265
MAR03079 | (2E)-hexadecenoyl-CoA + H2O → (S)-3-hydroxyhexadecanoyl-CoA | peroxisome | 4.2.1.17 | HADHA and EHHADH and ECI1 and ECI2 | 8012501, 8188243
MAR03080 | (S)-3-hydroxyhexadecanoyl-CoA + NAD+ → 3-oxopalmitoyl-CoA + H+ + NADH | peroxisome | 1.1.1.35, 1.1.1.211 | ACAA1 and EHHADH and HSD17B4 | 10231530, 10329704, 1550553, 1651711, 7150615, 8188243, 8687463, 9553139
MAR03081 | 3-oxopalmitoyl-CoA + CoA → acetyl-CoA + myristoyl-CoA | peroxisome | 2.3.1.16 | ACAA1 and MYO5B | 10706581, 1121274, 1679347, 3194209, 6378901, 8241273
MAR03082 | myristoyl-CoA + O2 → (2E)-tetradecenoyl-CoA + H2O2 | peroxisome | 1.3.3.6 | ACOX3 or ACOX1 | 17603022, 6240978, 7876265
MAR03083 | (2E)-tetradecenoyl-CoA + H2O → (S)-3-hydroxytetradecanoyl-CoA | peroxisome | 4.2.1.17 | HADHA and EHHADH and ECI1 and ECI2 | 8012501, 8188243
MAR03084 | (S)-3-hydroxytetradecanoyl-CoA + NAD+ → 3-oxotetradecanoyl-CoA + H+ + NADH | peroxisome | 1.1.1.35, 1.1.1.211 | ACAA1 and EHHADH and HSD17B4 | 10231530, 10329704, 1550553, 1651711, 7150615, 8188243, 8687463, 9553139
MAR03085 | 3-oxotetradecanoyl-CoA + CoA → acetyl-CoA + lauroyl-CoA | peroxisome | 2.3.1.16 | ACAA1 and MYO5B | 1121274, 1679347, 3194209, 6378901, 8241273
MAR03086 | lauroyl-CoA + O2 → (2E)-dodecenoyl-CoA + H2O2 | peroxisome | 1.3.3.6 | ACOX3 or ACOX1 | 17603022, 6240978, 7876265 Closed in the default model.
MAR03087 | (2E)-dodecenoyl-CoA + H2O → (S)-3-hydroxydodecanoyl-CoA | peroxisome | 4.2.1.17 | HADHA and EHHADH and ECI1 and ECI2 | 8012501, 8188243
MAR03088 | (S)-3-hydroxydodecanoyl-CoA + NAD+ → 3-oxododecanoyl-CoA + H+ + NADH | peroxisome | 1.1.1.35, 1.1.1.211 | ACAA1 and EHHADH and HSD17B4 | 10231530, 10329704, 1550553, 1651711, 7150615, 8188243, 8687463, 9553139
MAR03089 | 3-oxododecanoyl-CoA + CoA → acetyl-CoA + decanoyl-CoA | peroxisome | 2.3.1.16 | ACAA1 and MYO5B | 1121274, 1679347, 3194209, 6378901, 8241273
MAR03090 | decanoyl-CoA + O2 → (2E)-decenoyl-CoA + H2O2 | peroxisome | 1.3.3.6 | ACOX3 or ACOX1 | 17603022, 6240978, 7876265 Closed in the default model.
MAR03091 | (2E)-decenoyl-CoA + H2O → (S)-hydroxydecanoyl-CoA | peroxisome | 4.2.1.17 | HADHA and EHHADH and ECI1 and ECI2 | 8012501, 8188243
MAR03092 | (S)-hydroxydecanoyl-CoA + NAD+ → 3-oxodecanoyl-CoA + H+ + NADH | peroxisome | 1.1.1.35, 1.1.1.211 | ACAA1 and EHHADH and HSD17B4 | 10231530, 10329704, 1550553, 1651711, 7150615, 8188243, 8687463, 9553139
MAR03093 | 3-oxodecanoyl-CoA + CoA → acetyl-CoA + octanoyl-CoA | peroxisome | 2.3.1.16 | ACAA1 and MYO5B | 1121274, 1679347, 3194209, 6378901, 8241273
MAR03094 | O2 + octanoyl-CoA → (2E)-octenoyl-CoA + H2O2 | peroxisome | 1.3.3.6 | ACOX3 or ACOX1 | 13295225, 3597357
MAR03095 | (2E)-octenoyl-CoA + H2O → (S)-hydroxyoctanoyl-CoA | peroxisome | 4.2.1.17 | HADHA and EHHADH and ECI1 and ECI2 | 8012501, 8188243, 13295248
MAR03096 | (S)-hydroxyoctanoyl-CoA + NAD+ → 3-oxooctanoyl-CoA + H+ + NADH | peroxisome | 1.1.1.35, 1.1.1.211 | ACAA1 and EHHADH and HSD17B4 | 10231530, 10329704, 1550553, 1651711, 7150615, 8188243, 8687463, 9553139, 8687463
MAR03097 | 3-oxooctanoyl-CoA + CoA → acetyl-CoA + hexanoyl-CoA | peroxisome | 2.3.1.16 | ACAA1 and MYO5B | 1121274, 1679347, 3194209, 6378901, 8241273, 1550553
MAR03098 | hexanoyl-CoA + O2 → (2E)-hexenoyl-CoA + H2O2 | peroxisome | 1.3.3.6 | ACOX3 or ACOX1 | 13295225, 3597357
MAR03099 | (2E)-hexenoyl-CoA + H2O → (S)-hydroxyhexanoyl-CoA | peroxisome | 4.2.1.17 | HADHA and EHHADH and ECI1 and ECI2 | 8012501, 8188243
MAR03100 | (S)-hydroxyhexanoyl-CoA + NAD+ → 3-oxohexanoyl-CoA + H+ + NADH | peroxisome | 1.1.1.35, 1.1.1.211 | ACAA1 and EHHADH and HSD17B4 | 10231530, 10329704, 1550553, 1651711, 7150615, 8188243, 8687463, 9553139, 8687463
MAR03101 | 3-oxohexanoyl-CoA + CoA → acetyl-CoA + butyryl-CoA | peroxisome | 2.3.1.16 | ACAA1 and MYO5B | 10806397, 1121274, 1679347, 1735445, 1979337, 2048733, 3194209, 6378901, 8241273, 1550553
MAR03102 | butyryl-CoA + O2 → crotonyl-CoA + H2O2 | peroxisome | 1.3.3.6 | ACOX3 or ACOX1 | 13295225, 3597357
MAR03103 | crotonyl-CoA + H2O → (S)-3-hydroxybutyryl-CoA | peroxisome | 4.2.1.17 | HADHA and EHHADH and ECI1 and ECI2 | 1735445, 8012501, 8188243, 13295248
MAR03104 | (S)-3-hydroxybutyryl-CoA + NAD+ → acetoacetyl-CoA + H+ + NADH | peroxisome | 1.1.1.35, 1.1.1.211 | ACAA1 and EHHADH and HSD17B4 | 10231530, 10329704, 1651711, 1735445, 6773478, 7150615, 8188243, 8687463, 9553139, 8687463, 10231530